Pathway: Novobiocin biosynthesis - Streptococcus suis D9 (serotype 7)
KEGG pathway ssq00401
Organism: Streptococcus suis D9 (serotype 7) (Prokaryotes > Bacteria > Bacilli > Streptococcus)
Genes are placed on KEGG's reference pathway by orthology. The organism may not use every step.
Class: Metabolism > Biosynthesis of other secondary metabolites

[Reactions]
  L-Tyrosine <=> 3-(4-Hydroxyphenyl)pyruvate. L-Tyrosine + 2-Oxoglutarate <=> 3-(4-Hydroxyphenyl)pyruvate + L-Glutamate (R00734, EC 2.6.1.9). Catalysed by histidinol-phosphate aminotransferase: hisC (SSUD9_0970).
  Prephenate => 3-(4-Hydroxyphenyl)pyruvate. Prephenate + NAD+ <=> 3-(4-Hydroxyphenyl)pyruvate + CO2 + NADH + H+ (R01728, EC 1.3.1.12). Catalysed by prephenate dehydrogenase: tyrA (SSUD9_0727).

[Compounds on the reference map, across all species]
L-Tyrosine; L-Proline; Prephenate; 3-(4-Hydroxyphenyl)pyruvate; Coumermycin A1; Novobiocin; Clorobiocin; 3-Dimethylallyl-4-hydroxyphenylpyruvate; 3-Dimethylallyl-4-hydroxymandelic acid; 3-Dimethylallyl-4-hydroxybenzoate; 3-Dimethylallyl-4-hydroxybenzaldehyde; 3-Dimethylallyl-beta-hydroxy-L-tyrosyl-[pcp]; L-Tyrosyl-[pcp]; beta-Hydroxy-L-tyrosyl-[pcp]; beta-Keto-L-tyrosyl-[pcp]; 2-Hydroxy-beta-keto-L-tyrosyl-[pcp]; 3-Amino-4,7-dihydroxycoumarin; 3-Amino-4,7-dihydroxy-8-chlorocoumarin; L-Prolyl-[pcp]; Chlorobiocic acid; Novclobiocin 105; Novclobiocin 104; Novobiocic acid; Demethyldecarbamoylnovobiocin; Decarbamoylnovobiocin; 3-Methylpyrrole-2,4-dicarboxylic acid; Coumermic acid; Coumermycin D; dTDP-5-dimethyl-L-lyxose; Pyrrole-2-carbonyl-[pcp]; 8-Demethylnovobiocic acid; 5-[[(4,7-Dihydroxy-2-oxo-2H-1-benzopyran-3-yl)amino]carbonyl]-4-methyl-1H-pyrrole-3-carboxylate

[Drugs]
  Coumermycin (USAN)

[Related pathways]
  Arginine and proline metabolism; Phenylalanine, tyrosine and tryptophan biosynthesis; Polyketide sugar unit biosynthesis
